pair3_60-190GAP (csiro/PLUM): Methionine Metabolism
Organism: Pseudomonas aeruginosa PAO1
9 reactions and 8 genes.
The model file names no subsystems; reactions are grouped by the subsystem or pathway that their identifiers have in BiGG, VMH, KEGG or MetaCyc, so a group may be only a fragment of its pathway.

1. O-acetylhomoserine (thiol)-lyase (AHSERL), EC 2.5.1.49
   O-Acetyl-L-homoserine + Methanethiol → Acetate + H+ + L-Methionine  (cytosol)
   Genes: metY [PA5025]

2. methionine adenosyltransferase (METAT), EC 2.5.1.6
   ATP + H2O + L-Methionine → S-Adenosyl-L-methionine + Phosphate + Diphosphate  (cytosol)
   Genes: metK [PA0546]

3. 1,2-dihydroxy-3-keto-5-methylthiopentene dioxygenase (2-keto-4-methylthiobutyrate) (DKMD2K)
   1,2-dihydroxy-3-keto-5-methylthiopentene + O2 → 2-keto-4-methylthiobutyrate + Formate  (cytosol)
   Genes: PA1684

4. homoserine O-succinyltransferase (HSST), EC 2.3.1.46
   L-Homoserine + Succinyl-CoA → Coenzyme A + O-Succinyl-L-homoserine  (cytosol)
   Genes: metX [PA0390]

5. O-succinylhomoserine lyase (L-cysteine) (SHSL1), EC 2.5.1.48
   L-Cysteine + O-Succinyl-L-homoserine → L-Cystathionine + H+ + Succinate  (cytosol)
   Genes: PA0400

6. cystathionine g-lyase (CYSTGL), EC 4.4.1.1
   L-Cystathionine + H2O → 2-Oxobutanoate + L-Cysteine + Ammonium  (cytosol)
   Genes: PA0400

7. O-succinylhomoserine lyase (H2S) (SHSL2), EC 2.5.1.-, 2.5.1.48
   Hydrogen sulfide + O-Succinyl-L-homoserine → L-Homocysteine + Succinate  (cytosol)
   Genes: metZ [PA3107]

8. cystathionine b-synthase (CYSTS), EC 4.2.1.22
   L-Homocysteine + L-Serine → L-Cystathionine + H2O  (cytosol)
   Genes: PA0399

9. methionine synthase (METS), EC 2.1.1.13
   5-Methyltetrahydrofolate + L-Homocysteine → H+ + L-Methionine + 5,6,7,8-Tetrahydrofolate  (cytosol)
   Genes: metH [PA1843]

Genes: metY, PA0400, PA0399, PA1684, metX, metK, metH, metZ